AGORA2 Streptococcus agalactiae CCUG 28551: Squalene and cholesterol synthesis
Organism: Streptococcus agalactiae CCUG 28551
7 reactions and 14 genes.

1. (2E,6E)-farnesyl-diphosphate diphosphate-lyase(alpha-farnesene-forming) (FDPDPL)
   Farnesyl diphosphate <-> alpha-Farnesene + Diphosphate  (cytosol)
   Genes: SAG0054_RS115565 or WP_001269902.1

2. Hydroxymethylglutaryl CoA reductase (ir) (HMGCOARxi), EC 1.1.1.88
   2 H+ + Hydroxymethylglutaryl-CoA + 2 NADH -> CoA + (R)-mevalonate + 2 NAD+  (cytosol)
   Genes: SAG0054_RS120510

3. Mevalonate Kinase (ATP) Cytosol (MEVK1c)
   ATP + (R)-mevalonate -> (R)-5-phosphonatomevalonate(3-) + ADP + H+  (cytosol)
   Genes: (WP_000659719.1 or SAG0054_RS120555) or (scrK or SAG0054_RS119165)

4. Phosphomevalonate Kinase, Cytosol (PMEVKc)
   (R)-5-phosphonatomevalonate(3-) + ATP -> (R)-5-Diphosphomevalonate + ADP  (cytosol)
   Genes: SAG0054_RS120545 or WP_000241520.1

5. Diphosphomevalonate Decarboxylase, Cytosol (DPMVDc)
   (R)-5-Diphosphomevalonate + ATP -> ADP + CO2 + Isopentenyl diphosphate + phosphate  (cytosol)
   Genes: WP_000348826.1 or SAG0054_RS120550

6. Isopentenyl-Diphosphate D-Isomerase (IPDDI), EC 5.3.3.2
   Isopentenyl diphosphate <-> Dimethylallyl diphosphate  (cytosol)
   Genes: SAG0054_RS120540

7. Hydroxymethylglutaryl CoA synthase (HMGCOAS), EC 2.3.3.10
   CoA + H+ + Hydroxymethylglutaryl-CoA <-> Acetoacetyl-CoA + Acetyl-CoA + H2O  (cytosol)
   Genes: SAG0054_RS120505 or WP_001244949.1